Glycerophospholipid metabolism in Wigglesworthia glossinidia endosymbiont of Glossina brevipalpis
Subsystem of KBase model GCF_000008885.1, a genome-scale metabolic model of Wigglesworthia glossinidia endosymbiont of Glossina brevipalpis. It holds 51 reactions and 8 genes.
The model file names no subsystems; reactions are grouped by the subsystem or pathway that their identifiers have in BiGG, VMH, KEGG or MetaCyc, so a group may be only a fragment of its pathway.

reaction | equation | compartment | EC | gene rule | PMID
rxn00612_c0: sn-Glycerol-3-phosphate:NADP+ 2-oxidoreductase | NADP + Glycerol-3-phosphate <-> NADPH + H+ + Glycerone-phosphate | cytosol | 1.1.1.94 | WGL_RS02985 | -
rxn00611_c0: sn-Glycerol-3-phosphate:NAD+ 2-oxidoreductase | NAD + Glycerol-3-phosphate <-> NADH + H+ + Glycerone-phosphate | cytosol | 1.1.1.8, 1.1.1.94 | WGL_RS02985 | -
rxn08551_c0: glycerol-3-phosphate acyltransferase (C18:0) | H+ + Glycerol-3-phosphate + Octadecanoyl-ACP -> ACP + 1-octadecanoyl-sn-glycerol 3-phosphate | cytosol | 2.3.1.15 | WGL_RS00745 | -
rxn08088_c0: 1-octadecanoyl-sn-glycerol 3-phosphate O-acyltransferase (n-C18:0) | 2 H+ + Octadecanoyl-ACP + 1-octadecanoyl-sn-glycerol 3-phosphate -> ACP + 1,2-dioctadecanoyl-sn-glycerol 3-phosphate | cytosol | 2.3.1.51 | WGL_RS02735 | -
rxn08311_c0: CDP-diacylglycerol synthetase (n-C18:0) | CTP + 1,2-dioctadecanoyl-sn-glycerol 3-phosphate <-> PPi + H+ + CDP-1,2-dioctadecanoylglycerol | cytosol | 2.7.7.41 | WGL_RS03435 | -
rxn09210_c0: Phosphatidylserine syntase (n-C18:0) | L-Serine + CDP-1,2-dioctadecanoylglycerol -> CMP + 2 H+ + phosphatidylserine dioctadecanoyl | cytosol | 2.7.8.8 | WGL_RS00780 | -
rxn09202_c0: Phosphatidylserine decarboxylase (n-C18:0) | 2 H+ + phosphatidylserine dioctadecanoyl <-> CO2 + phosphatidylethanolamine dioctadecanoyl | cytosol | 4.1.1.65 | WGL_RS02375 | -
rxn09113_c0: Phosphatidylglycerol synthase (n-C18:0) | Glycerol-3-phosphate + CDP-1,2-dioctadecanoylglycerol <-> CMP + Phosphatidylglycerophosphate dioctadecanoyl | cytosol | 2.7.8.5 | WGL_RS01765 | -
rxn09106_c0: phosphatidylglycerol phosphate phosphatase (n-C18:0) | H2O + Phosphatidylglycerophosphate dioctadecanoyl -> Phosphate + H+ + Phosphatidylglycerol dioctadecanoyl | cytosol | 3.1.3.27 | WGL_RS02570 | -
rxn08546_c0: glycerol-3-phosphate acyltransferase (C12:0) | Glycerol-3-phosphate + Dodecanoyl-ACP -> ACP + 1-dodecanoyl-sn-glycerol 3-phosphate | cytosol | 2.3.1.15 | WGL_RS00745 | -
rxn08083_c0: 1-tetradecanoyl-sn-glycerol 3-phosphate O-acyltransferase (n-C12:0) | H+ + Dodecanoyl-ACP + 1-dodecanoyl-sn-glycerol 3-phosphate -> ACP + 1,2-didodecanoyl-sn-glycerol 3-phosphate | cytosol | 2.3.1.51 | WGL_RS02735 | -
rxn08306_c0: CDP-diacylglycerol synthetase (n-C12:0) | CTP + 1,2-didodecanoyl-sn-glycerol 3-phosphate <-> PPi + H+ + CDP-1,2-didodecanoylglycerol | cytosol | 2.7.7.41 | WGL_RS03435 | -
rxn09205_c0: Phosphatidylserine syntase (n-C12:0) | L-Serine + CDP-1,2-didodecanoylglycerol -> CMP + 2 H+ + phosphatidylserine didodecanoyl | cytosol | 2.7.8.8 | WGL_RS00780 | -
rxn09197_c0: Phosphatidylserine decarboxylase (n-C12:0) | 2 H+ + phosphatidylserine didodecanoyl <-> CO2 + phosphatidylethanolamine didodecanoyl | cytosol | 4.1.1.65 | WGL_RS02375 | -
rxn09108_c0: Phosphatidylglycerol synthase (n-C12:0) | Glycerol-3-phosphate + CDP-1,2-didodecanoylglycerol <-> CMP + Phosphatidylglycerophosphate didodecanoyl | cytosol | 2.7.8.5 | WGL_RS01765 | -
rxn09101_c0: phosphatidylglycerol phosphate phosphatase (n-C14:0) | H2O + Phosphatidylglycerophosphate didodecanoyl -> Phosphate + H+ + Phosphatidylglycerol didodecanoyl | cytosol | 3.1.3.27 | WGL_RS02570 | -
rxn08547_c0: glycerol-3-phosphate acyltransferase (C14:0) | Glycerol-3-phosphate + Myristoyl-ACP -> ACP + 1-tetradecanoyl-sn-glycerol 3-phosphate | cytosol | 2.3.1.15 | WGL_RS00745 | -
rxn08084_c0: 1-tetradecanoyl-sn-glycerol 3-phosphate O-acyltransferase (n-C14:0) | H+ + Myristoyl-ACP + 1-tetradecanoyl-sn-glycerol 3-phosphate -> ACP + 1,2-ditetradecanoyl-sn-glycerol 3-phosphate | cytosol | 2.3.1.51 | WGL_RS02735 | -
rxn08307_c0: CDP-diacylglycerol synthetase (n-C14:0) | CTP + 1,2-ditetradecanoyl-sn-glycerol 3-phosphate <-> PPi + H+ + CDP-1,2-ditetradecanoylglycerol | cytosol | 2.7.7.41 | WGL_RS03435 | -
rxn09206_c0: Phosphatidylserine syntase (n-C14:0) | L-Serine + CDP-1,2-ditetradecanoylglycerol -> CMP + 2 H+ + phosphatidylserine ditetradecanoyl | cytosol | 2.7.8.8 | WGL_RS00780 | -
rxn09198_c0: Phosphatidylserine decarboxylase (n-C14:0) | 2 H+ + phosphatidylserine ditetradecanoyl <-> CO2 + phosphatidylethanolamine ditetradecanoyl | cytosol | 4.1.1.65 | WGL_RS02375 | -
rxn09109_c0: Phosphatidylglycerol synthase (n-C14:0) | Glycerol-3-phosphate + CDP-1,2-ditetradecanoylglycerol <-> CMP + Phosphatidylglycerophosphate ditetradecanoyl | cytosol | 2.7.8.5 | WGL_RS01765 | -
rxn09102_c0: phosphatidylglycerol phosphate phosphatase (n-C14:0) | H2O + Phosphatidylglycerophosphate ditetradecanoyl -> Phosphate + H+ + Phosphatidylglycerol ditetradecanoyl | cytosol | 3.1.3.27 | WGL_RS02570 | -
rxn08552_c0: glycerol-3-phosphate acyltransferase (C18:1) | 2 H+ + Glycerol-3-phosphate + Octadecenoyl-ACP -> ACP + 1-octadec-11-enoyl-sn-glycerol 3-phosphate | cytosol | 2.3.1.15 | WGL_RS00745 | -
rxn08089_c0: 1-octadec-7-enoyl-sn-glycerol 3-phosphate O-acyltransferase (n-C18:1) | H+ + Octadecenoyl-ACP + 1-octadec-11-enoyl-sn-glycerol 3-phosphate -> ACP + 1,2-dioctadec-11-enoyl-sn-glycerol 3-phosphate | cytosol | 2.3.1.51 | WGL_RS02735 | -
rxn08312_c0: CDP-diacylglycerol synthetase (n-C18:1) | CTP + 1,2-dioctadec-11-enoyl-sn-glycerol 3-phosphate <-> PPi + H+ + CDP-1,2-dioctadec-11-enoylglycerol | cytosol | 2.7.7.41 | WGL_RS03435 | -
rxn09114_c0: Phosphatidylglycerol synthase (n-C18:1) | Glycerol-3-phosphate + CDP-1,2-dioctadec-11-enoylglycerol <-> CMP + Phosphatidylglycerophosphate dioctadec-11-enoyl | cytosol | 2.7.8.5 | WGL_RS01765 | -
rxn09107_c0: phosphatidylglycerol phosphate phosphatase (n-C18:1) | H2O + Phosphatidylglycerophosphate dioctadec-11-enoyl -> Phosphate + H+ + Phosphatidylglycerol dioctadec-11-enoyl | cytosol | 3.1.3.27 | WGL_RS02570 | -
rxn09211_c0: Phosphatidylserine syntase (n-C18:1) | L-Serine + CDP-1,2-dioctadec-11-enoylglycerol -> CMP + 2 H+ + phosphatidylserine dioctadec-11-enoyl | cytosol | 2.7.8.8 | WGL_RS00780 | -
rxn09203_c0: Phosphatidylserine decarboxylase (n-C18:1) | 2 H+ + phosphatidylserine dioctadec-11-enoyl <-> CO2 + phosphatidylethanolamine dioctadec-11-enoyl | cytosol | 4.1.1.65 | WGL_RS02375 | -
rxn08548_c0: glycerol-3-phosphate acyltransferase (C14:1) | 2 H+ + Glycerol-3-phosphate + Tetradecenoyl-ACP -> ACP + 1-tetradec-7-enoyl-sn-glycerol 3-phosphate | cytosol | 2.3.1.15 | WGL_RS00745 | -
rxn08085_c0: 1-tetradec-7-enoyl-sn-glycerol 3-phosphate O-acyltransferase (n-C14:1) | H+ + Tetradecenoyl-ACP + 1-tetradec-7-enoyl-sn-glycerol 3-phosphate -> ACP + 1,2-ditetradec-7-enoyl-sn-glycerol 3-phosphate | cytosol | 2.3.1.51 | WGL_RS02735 | -
rxn08308_c0: CDP-diacylglycerol synthetase (n-C14:1) | CTP + 1,2-ditetradec-7-enoyl-sn-glycerol 3-phosphate <-> PPi + H+ + CDP-1,2-ditetradec-7-enoylglycerol | cytosol | 2.7.7.41 | WGL_RS03435 | -
rxn09110_c0: Phosphatidylglycerol synthase (n-C14:1) | Glycerol-3-phosphate + CDP-1,2-ditetradec-7-enoylglycerol <-> CMP + Phosphatidylglycerophosphate ditetradec-7-enoyl | cytosol | 2.7.8.5 | WGL_RS01765 | -
rxn09103_c0: phosphatidylglycerol phosphate phosphatase (n-C14:1) | H2O + Phosphatidylglycerophosphate ditetradec-7-enoyl -> Phosphate + H+ + Phosphatidylglycerol ditetradec-7-enoyl | cytosol | 3.1.3.27 | WGL_RS02570 | -
rxn09207_c0: Phosphatidylserine syntase (n-C14:1) | L-Serine + CDP-1,2-ditetradec-7-enoylglycerol -> CMP + 2 H+ + phosphatidylserine ditetradec-7-enoyl | cytosol | 2.7.8.8 | WGL_RS00780 | -
rxn09199_c0: Phosphatidylserine decarboxylase (n-C14:1) | 2 H+ + phosphatidylserine ditetradec-7-enoyl <-> CO2 + phosphatidylethanolamine ditetradec-7-enoyl | cytosol | 4.1.1.65 | WGL_RS02375 | -
rxn08550_c0: glycerol-3-phosphate acyltransferase (C16:1) | 2 H+ + Glycerol-3-phosphate + Hexadecenoyl-ACP -> ACP + 1-hexadec-9-enoyl-sn-glycerol 3-phosphate | cytosol | 2.3.1.15 | WGL_RS00745 | -
rxn08087_c0: 1-hexadec-7-enoyl-sn-glycerol 3-phosphate O-acyltransferase (n-C16:1) | H+ + Hexadecenoyl-ACP + 1-hexadec-9-enoyl-sn-glycerol 3-phosphate -> ACP + 1,2-dihexadec-9-enoyl-sn-glycerol 3-phosphate | cytosol | 2.3.1.51 | WGL_RS02735 | -
rxn08310_c0: CDP-diacylglycerol synthetase (n-C16:1) | CTP + 1,2-dihexadec-9-enoyl-sn-glycerol 3-phosphate <-> PPi + H+ + CDP-1,2-dihexadec-9-enoylglycerol | cytosol | 2.7.7.41 | WGL_RS03435 | -
rxn09209_c0: Phosphatidylserine syntase (n-C16:1) | L-Serine + CDP-1,2-dihexadec-9-enoylglycerol -> CMP + 2 H+ + phosphatidylserine dihexadec-9-enoyl | cytosol | 2.7.8.8 | WGL_RS00780 | -
rxn09201_c0: Phosphatidylserine decarboxylase (n-C16:1) | 2 H+ + phosphatidylserine dihexadec-9-enoyl <-> CO2 + phosphatidylethanolamine dihexadec-9enoyl | cytosol | 4.1.1.65 | WGL_RS02375 | -
rxn09112_c0: Phosphatidylglycerol synthase (n-C16:1) | Glycerol-3-phosphate + CDP-1,2-dihexadec-9-enoylglycerol <-> CMP + Phosphatidylglycerophosphate dihexadec-9-enoyl | cytosol | 2.7.8.5 | WGL_RS01765 | -
rxn09105_c0: phosphatidylglycerol phosphate phosphatase (n-C16:1) | H2O + Phosphatidylglycerophosphate dihexadec-9-enoyl -> Phosphate + H+ + Phosphatidylglycerol dihexadec-9-enoyl | cytosol | 3.1.3.27 | WGL_RS02570 | -
rxn08549_c0: glycerol-3-phosphate acyltransferase (C16:0) | 2 H+ + Glycerol-3-phosphate + Palmitoyl-ACP -> ACP + 1-hexadecanoyl-sn-glycerol 3-phosphate | cytosol | 2.3.1.15 | WGL_RS00745 | -
rxn08086_c0: 1-hexadecanoyl-sn-glycerol 3-phosphate O-acyltransferase (n-C16:0) | H+ + Palmitoyl-ACP + 1-hexadecanoyl-sn-glycerol 3-phosphate -> ACP + 1,2-dihexadecanoyl-sn-glycerol 3-phosphate | cytosol | 2.3.1.51 | WGL_RS02735 | -
rxn08309_c0: CDP-diacylglycerol synthetase (n-C16:0) | CTP + 1,2-dihexadecanoyl-sn-glycerol 3-phosphate <-> PPi + H+ + CDP-1,2-dihexadecanoylglycerol | cytosol | 2.7.7.41 | WGL_RS03435 | -
rxn09111_c0: Phosphatidylglycerol synthase (n-C16:0) | Glycerol-3-phosphate + CDP-1,2-dihexadecanoylglycerol <-> CMP + Phosphatidylglycerophosphate dihexadecanoyl | cytosol | 2.7.8.5 | WGL_RS01765 | -
rxn09104_c0: phosphatidylglycerol phosphate phosphatase (n-C16:0) | H2O + Phosphatidylglycerophosphate dihexadecanoyl -> Phosphate + H+ + Phosphatidylglycerol dihexadecanoyl | cytosol | 3.1.3.27 | WGL_RS02570 | -
rxn09208_c0: Phosphatidylserine syntase (n-C16:0) | L-Serine + CDP-1,2-dihexadecanoylglycerol -> CMP + 2 H+ + phosphatidylserine dihexadecanoyl | cytosol | 2.7.8.8 | WGL_RS00780 | -
rxn09200_c0: Phosphatidylserine decarboxylase (n-C16:0) | 2 H+ + phosphatidylserine dihexadecanoyl <-> CO2 + phosphatidylethanolamine dihexadecanoyl | cytosol | 4.1.1.65 | WGL_RS02375 | -

Genes: WGL_RS02735, WGL_RS03435, WGL_RS00780, WGL_RS02375, WGL_RS02570, WGL_RS02985, WGL_RS00745, WGL_RS01765